One subsystem of 189518.3 (emmamglass/PATHGENN), a genome-scale metabolic model of Leptospira interrogans serovar Lai str. 56601: 4 reactions and 6 genes.
The model file names no subsystems; reactions are grouped by the subsystem or pathway that their identifiers have in BiGG, VMH, KEGG or MetaCyc, so a group may be only a fragment of its pathway.
Identifiers like lil:LA_3051 are KEGG genes, often of other species, which seem to stand in for this genome's matching genes.

- L-Glutamate ⇌ D-Glutamate in the cytosol. Glutamate Racemase (EC 5.1.1.3), encoded by lil:LA_3051.
- UDP-N-acetylmuramoyl-L-alanine + ATP + D-Glutamate → UDP-N-acetylmuramoyl-L-alanyl-D-glutamate + ADP + Phosphate + H+ in the cytosol. UDP-N-acetylmuramoyl-L-alanine:D-glutamate ligase(ADP-forming) (EC 6.3.2.9), encoded by lil:LA_0838.
- UDP-MurNAc + ATP + L-Alanine → UDP-N-acetylmuramoyl-L-alanine + ADP + Phosphate + H+ in the cytosol. UDP-N-acetylmuramate:L-alanine ligase (ADP-forming) (EC 6.3.2.8), encoded by lil:LA_2051 or pel:SAR11G3_00761.
- D-Glutamine + H2O → NH3 + D-Glutamate in the cytosol. D-Glutamine amidohydrolase (EC 3.5.1.2, 3.5.1.35, 3.5.1.38), encoded by fmi:F0R74_09270 or hht:F506_08165.

Subsystem: D-Glutamine and D-glutamate metabolism